One subsystem of MODELID_2795088 (MelanieFerreira/projeto), a genome-scale metabolic model of Homo sapiens: 3 reactions and 2 genes.

1. adenine phosphoribosyltransferase, EC 2.4.2.7
   5-Phospho-alpha-D-ribose 1-diphosphate + Adenine => AMP + Diphosphate  (cytosol)
   Genes: APRT

2. guanine phosphoribosyltransferase, EC 2.4.2.8
   Guanine + 5-Phospho-alpha-D-ribose 1-diphosphate => GMP + Diphosphate  (cytosol)
   Genes: HPRT1

3. hypoxanthine phosphoribosyltransferase (Hypoxanthine), EC 2.4.2.8
   Hypoxanthine + 5-Phospho-alpha-D-ribose 1-diphosphate => Diphosphate + IMP  (cytosol)
   Genes: HPRT1

Genes: APRT, HPRT1

Subsystem: Salvage Pathway